Transport, peroxisomal in an organism or community that the file does not name
Subsystem of iPicre1230 (pnnl/p_celeri_GEM), a genome-scale metabolic model of an organism or community that the file does not name. It holds 4 reactions and 2 genes.

1. Isocitrate_shuttle
   Isocitrate [peroxisome] ⇌ Isocitrate [cytosol]
   Genes: Pren_g00793

2. Diphosphate transporter, peroxisome
   Diphosphate [cytosol] ⇌ Diphosphate [peroxisome]
   Genes: Pren_g11809

3. stcoa_TRANSFERASE1_x
   Stearoyl-CoA (n-C18:0CoA) [peroxisome] ⇌ Stearoyl-CoA (n-C18:0CoA) [cytosol]

4. pmtcoa_TRANSFERASE3_x
   Palmitoyl-CoA (n-C16:0CoA) [cytosol] ⇌ Palmitoyl-CoA (n-C16:0CoA) [peroxisome]

Genes: Pren_g00793, Pren_g11809